One subsystem of Phenylobacterium-zucineum (paromita98/RECONSTRUCTION-OF-GENOME-SCALE-METABOLIC-MODEL), a genome-scale metabolic model of Phenylobacterium zucineum: 3 reactions and 2 genes.

1. Phosphatidylcholine phosphatidohydrolase, EC 3.1.4.4
   H2O + Lecithin <=> Choline + 1,2-diacyl-sn-glycerol 3-phosphate  (cytosol)
   Genes: NC_011144_1_2794286_2792778 or NC_011144_1_416858_418489
   KEGG R01310; MetaNetX MNXR106916

2. Phosphatidylethanolamine phosphatidohydrolase, EC 3.1.4.4
   H+ + H2O + Phosphatidylethanolamine => Aminoethanol + 1,2-diacyl-sn-glycerol 3-phosphate  (cytosol)
   Genes: NC_011144_1_2794286_2792778 or NC_011144_1_416858_418489
   KEGG R02051; MetaNetX MNXR107288

3. rxn07262, EC 3.1.4.4
   H+ + H2O + Plasmenylethanolamine => Aminoethanol + 2-Acyl-1-(1-alkenyl)-sn-glycero-3-phosphate  (cytosol)
   Genes: NC_011144_1_2794286_2792778 or NC_011144_1_416858_418489
   KEGG R07385; MetaNetX MNXR111042

Genes: NC_011144_1_2794286_2792778, NC_011144_1_416858_418489

Subsystem: choline biosynthesis III